Glutamine, Glutamate, Aspartate and Asparagine Biosynthesis in Neisseria meningitidis MC58
Subsystem of Neisseria meningitidis MC58 SEED model (ModelSEED/ProjectNotebooks), a genome-scale metabolic model of Neisseria meningitidis MC58. It holds 6 reactions and 6 genes.

- H2O + L-Asparagine => NH3 + L-Aspartate in the cytosol. L-Asparagine amidohydrolase (EC 3.5.1.1), encoded by peg.1626.
- L-Aspartate <=> NH3 + Fumarate in the cytosol. L-Aspartate ammonia-lyase (EC 3.5.1.38), encoded by peg.997.
- 2-Oxoglutarate + L-Aspartate <=> L-Glutamate + Oxaloacetate in the cytosol. L-Aspartate:2-oxoglutarate aminotransferase (EC 2.6.1.1), encoded by peg.519.
- ATP + NH3 + L-Glutamate => ADP + Phosphate + L-Glutamine + H+ in the cytosol. L-Glutamate:ammonia ligase (ADP-forming) (EC 6.3.1.2), encoded by peg.342.
- L-Glutamate <=> D-Glutamate in the cytosol. L-Glutamate racemase (EC 5.1.1.3), encoded by peg.439.
- H2O + NAD + L-Glutamate <=> NADH + NH3 + 2-Oxoglutarate + H+ in the cytosol. L-Glutamate:NAD+ oxidoreductase (deaminating) (EC 1.4.1.2), encoded by peg.1419.

Genes: peg.1626, peg.342, peg.439, peg.1419, peg.997, peg.519